MegaModel for ASV00136;seqs=217325;samples=295 from 1 members (ModelSEED/MicrobiomeNotebooks): genome-scale metabolic model of an organism or community that the file does not name
File ASV00136;seqs=217325;samples=295.xml in the GitHub repository ModelSEED/MicrobiomeNotebooks.

The model has 838 reactions, 786 metabolites and 464 genes. Metabolites by compartment: cytosol 678, extracellular space 108.
The model file names no subsystems; reactions are grouped by the subsystem or pathway that their identifiers have in BiGG, VMH, KEGG or MetaCyc, so a group may be only a fragment of its pathway.

Subsystems (reactions, genes):
- Exchange/demand reaction: 120, 106
- Glycerophospholipid metabolism: 103, 11
- Fatty acid synthesis: 70, 11
- Transport, extracellular: 63, 23
- Cofactor and Prosthetic Group Biosynthesis: 61, 42
- Transport: 48, 32
- Cell Envelope Biosynthesis: 32, 24
- Nucleotide Salvage Pathway: 23, 15
- Purine and Pyrimidine Biosynthesis: 19, 25
- Alternate Carbon Metabolism: 18, 21
- Glycolysis / Gluconeogenesis: 18, 18
- Arginine and proline metabolism: 17, 18
- Tyrosine, Tryptophan, and Phenylalanine Metabolism: 17, 20
- Valine, leucine, and isoleucine metabolism: 16, 11
- Peptide metabolism: 15, 3
- Pyruvate metabolism: 10, 11
- Citric Acid Cycle: 10, 5
- Cell wall biosynthesis: 10, 6
- Histidine metabolism: 10, 11
- Pentose phosphate pathway: 8, 8
- Folate Metabolism: 8, 5
- Starch and sucrose metabolism: 7, 2
- Reactions with no subsystem: 6, 7
- Alanine and Aspartate Metabolism: 6, 9
- Pyrimidine catabolism: 6, 3
- Oxidative Phosphorylation: 6, 2
- Methionine Metabolism: 5, 6
- Cysteine Metabolism: 5, 6
- Threonine and Lysine Metabolism: 5, 6
- Methionine and cysteine metabolism: 4, 7
- Glycine, serine, alanine, and threonine metabolism: 4, 4
- Aminosugar metabolism: 4, 4
- Glutamate metabolism: 4, 6
- Membrane Lipid Metabolism: 3, 4
- Nucleotide Metabolism: 3, 3
- Vitamin B12 metabolism: 3, 1
- Sulfur metabolism: 3, 4
- Starch metabolism: 3, 0
- Nucleotide interconversion: 3, 4
- Galactose metabolism: 3, 3
- Glycine and Serine Metabolism: 3, 3
- Citrate cycle (TCA cycle): 3, 1
- Lysine metabolism: 2, 1
- Purine catabolism: 2, 3
- Amino Acid Metabolism: 2, 4
- Aminosugars metabolism: 2, 4
- Phenylalanine, tyrosine and tryptophan biosynthesis: 2, 3
- Respiration: 2, 0
- COA SYNTHESIS: 2, 2
- Terpenoid backbone biosynthesis: 2, 1
- Purine synthesis: 2, 2
- Methylglyoxal Metabolism: 2, 2
- Anaplerotic Reactions: 2, 2
- Valine, leucine and isoleucine degradation: 2, 0
- Peptidoglycan Metabolism: 2, 2
- Propanoate metabolism: 1, 3
- Energy Production and Conversion: 1, 3
- Ubiquinone and other terpenoid-quinone biosynthesis: 1, 0
- Biotin metabolism: 1, 3
- Porphyrin and chlorophyll metabolism: 1, 1
- Pyrimidine metabolism: 1, 1
- Coenzymes and prosthetic groups: 1, 0
- Fatty acid activation: 1, 3
- Fructose and mannose metabolism: 1, 1
- N-Glycan biosynthesis: 1, 1
- Teichoic acid biosynthesis: 1, 0
- Glutathione metabolism: 1, 0
- Alternate Carbon and Nitrogen source, Dipeptide Metabolism: 1, 3
- Nitrogen metabolism: 1, 0
- Amino acids and related molecules: 1, 1
- Stickland Reaction: 1, 0
- Nucleotides and nucleic acids: 1, 1
- NAD Metabolism: 1, 1
- Nicotinate and nicotinamide metabolism: 1, 1
- Pyrimidine synthesis: 1, 1
- Central Metabolism: 1, 1
- CoA Biosynthesis: 1, 0
- Nucleotides: 1, 2
- PEP-dependent transporter: 1, 2
- Cofactor and Prosthetic Group Metabolism: 1, 3
- Thiamine metabolism: 1, 1
- Tryptophan metabolism: 1, 2